SRR9222398.asm1 (Gibbons-Lab/2021_microbiome_course_data): NAD Metabolism
Organism: an organism or community that the file does not name
3 reactions and 3 genes.
The model file names no subsystems; reactions are grouped by the subsystem or pathway that their identifiers have in BiGG, VMH, KEGG or MetaCyc, so a group may be only a fragment of its pathway.

1. Nicotinate-mononucleotide adenylyltransferase (NADS2), EC 6.3.5.1
   ATP + Deamino-NAD+ + L-Glutamine + H2O -> AMP + L-Glutamate + H+ + NAD+ + Diphosphate  (cytosol)
   Genes: k141_151_213
   Rhea 24384, 24385; KEGG R00257; MetaNetX MNXR97678

2. Purine nucleoside phosphorylase (PNP), EC 2.4.2.1
   Phosphate + N Ribosylnicotinamide <-> H+ + Nicotinamide + Alpha-D-Ribose 1-phosphate  (cytosol)
   Genes: k141_130_16 or k141_59_19
   KEGG R02294; MetaNetX MNXR103048

3. Nucleotide phosphatase (NP1), EC 2.4.2.1
   H+ + Nicotinate + Alpha-D-Ribose 1-phosphate -> Nicotinate D-ribonucleoside + Phosphate  (cytosol)
   Genes: k141_130_16
   KEGG R02295; MetaNetX MNXR102011